1376.123 (emmamglass/ProbioticsAndWomensHealth): Arginine and proline metabolism
Organism: Aerococcus urinae
15 reactions and 15 genes.
The model file names no subsystems; reactions are grouped by the subsystem or pathway that their identifiers have in BiGG, VMH, KEGG or MetaCyc, so a group may be only a fragment of its pathway.
Gene identifiers with a prefix, such as aur:HMPREF9243_1759, appear to be sequence matches in KEGG and can belong to other species.

- Ornithine + Carbamoylphosphate => Citrulline + Phosphate + H+ in the cytosol. Carbamoyl-phosphate:L-ornithine carbamoyltransferase (EC 2.1.3.3), encoded by aur:HMPREF9243_1759.
- L-Glutamate + Acetyl-CoA => N-Acetyl-L-glutamate + CoA + H+ in the cytosol. Amino-Acid N-Acetyltransferase (EC 2.3.1.1), encoded by dax:FDQ92_03050 or vbo:CKY39_00080.
- N4-Acetylaminobutanal + H2O + NAD <=> 4-Acetamidobutanoate + NADH + 2 H+ in the cytosol. N4-Acetylaminobutanal:NAD+ oxidoreductase (EC 1.2.1.3), encoded by aun:AWM73_04225 or aun:AWM73_00945.
- 4-Aminobutanal + H2O + NADP <=> GABA + NADPH + 2 H+ in the cytosol. 4-Aminobutyraldehyde:NAD+ oxidoreductase (EC 1.2.1.3), encoded by aun:AWM73_04225 or aun:AWM73_00945.
- H2O + NAD + 4-Aminobutanal <=> NADH + 2 H+ + GABA in the cytosol. 1-pyrroline dehydrogenase (EC 1.2.1.-, 1.2.1.19, 1.2.1.3), encoded by aun:AWM73_04225 or aun:AWM73_00945.
- L-Proline + NADP <=> 1-Pyrroline-5-carboxylate + NADPH + 2 H+ in the cytosol. 1-pyrroline-5-carboxylate reductase (EC 1.5.1.2), encoded by fpla:A4U99_07255 or aun:AWM73_06590.
- NAD + L-Proline <=> NADH + 2 H+ + 1-Pyrroline-5-carboxylate in the cytosol. 1-pyrroline-5-carboxylate reductase (EC 1.5.1.2), encoded by fpla:A4U99_07255 or aun:AWM73_06590.
- trans-4-Hydroxy-L-proline + NAD <=> 3-Hydroxy-L-1-pyrroline-5-carboxylate + NADH + 2 H+ in the cytosol. HPROa (EC 1.5.1.2), encoded by fpla:A4U99_07255 or aun:AWM73_06590.
- NADP + trans-4-Hydroxy-L-proline <=> NADPH + 2 H+ + 3-Hydroxy-L-1-pyrroline-5-carboxylate in the cytosol. L-hydroxyproline dehydrogenase (NADP) (EC 1.5.1.2), encoded by fpla:A4U99_07255 or aun:AWM73_06590.
- Creatinine + H2O <=> Creatine in the cytosol. Creatinine amidohydrolase (EC 3.5.2.10), encoded by crs:FQB35_12790.
- ATP + L-Glutamate <=> L-Glutamyl 5-phosphate + ADP in the cytosol. ATP-L-glutamate 5-phosphotransferase (EC 2.7.2.11), encoded by aun:AWM73_01750.
- NADPH + H+ + L-Glutamyl 5-phosphate => L-Glutamate5-semialdehyde + NADP + Phosphate in the cytosol. Glutamate-5-Semialdehyde Dehydrogenase, Glyoxysome (EC 1.2.1.41), encoded by aun:AWM73_01745.
- 4-Guanidinobutanamide + H2O => 4-Guanidinobutanoate + NH3 in the cytosol. 4-Guanidinobutanamide amidohydrolase (EC 3.5.1.4), encoded by aun:AWM73_00930 or lagg:B0E33_10030 or vei:Veis_0353.
- H2O + H+ + Creatinine <=> N-Methylhydantoin + NH3 in the cytosol. Creatinine iminohydrolase (EC 3.5.4.1, 3.5.4.21), encoded by aun:AWM73_06715.
- Ornithine + H+ => Putrescine + CO2 in the cytosol. Ornithine Decarboxylase (EC 4.1.1.17), encoded by nsh:GXM_10276.